Path2Models BMID000000140270: Starch and sucrose metabolism
Organism: Erwinia pyrifoliae (strain Ep1/96)
34 reactions and 31 genes.
The model assigns no subsystems; reactions are grouped by the KEGG pathway of their KEGG reaction, so a group may be only a fragment of its pathway. Arrows are two-way because the pipeline did not curate directions.

- beta-D-fructofuranose 6-phosphate(2-) <-> alpha-D-glucose 6-phosphate(2-) in the intracellular. alpha-D-Glucose 6-phosphate ketol-isomerase (EC 5.3.1.9), encoded by EpC_33320. KEGG R02740.
- alpha-D-glucose 6-phosphate(2-) <-> alpha-D-glucose 1-phosphate(2-) in the intracellular. alpha-D-Glucose 1-phosphate 1,6-phosphomutase (EC 5.4.2.10, 5.4.2.2, 5.4.2.5, 5.4.2.6, 5.4.2.8), encoded by EpC_24560. KEGG R00959.
- H(+) + diphosphate(3-) + UDP-D-glucose(2-) <-> H(+) + UTP (3-) + alpha-D-glucose 1-phosphate(2-) in the intracellular. UTP:alpha-D-glucose-1-phosphate uridylyltransferase (EC 2.7.7.9), encoded by EpC_13970 or EpC_16450. KEGG R00289.
- H2O + UDP-D-glucose(2-) <-> 2 H(+) + UMP(2-) + alpha-D-glucose 1-phosphate(2-) in the intracellular. UDP-glucose glucophosphohydrolase (EC 3.6.1.45, 3.6.1.8, 3.6.1.9), encoded by EpC_28410. KEGG R00287.
- H(+) + ATP + alpha-D-glucose 1-phosphate(2-) <-> diphosphate(3-) + ADP-D-glucose in the intracellular. ATP:alpha-D-glucose-1-phosphate adenylyltransferase (EC 2.7.7.27), encoded by EpC_34580. KEGG R00948.
- linear maltodextrin + ADP <-> ADP-D-glucose + linear maltodextrin in the intracellular. ADP-glucose:1,4-alpha-D-glucan 4-alpha-D-glucosyltransferase (EC 2.4.1.21), encoded by EpC_34570. KEGG R02421, R06049.
- linear maltodextrin <-> starch in the intracellular. 1,4-alpha-D-Glucan:1,4-alpha-D-glucan 6-alpha-D-(1,4-alpha-D-glucano)-transferase (EC 2.4.1.18), encoded by EpC_34600. KEGG R02110, R06186.
- starch <-> starch + H2O in the intracellular. 1,4-alpha-D-Glucan glucanohydrolase (EC 3.2.1.1), encoded by EpC_14960. KEGG R02108, R06209.
- linear maltodextrin + alpha-D-glucose 1-phosphate(2-) <-> starch + phosphate in the intracellular. 1,4-alpha-D-Glucan:orthophosphate alpha-D-glucosyltransferase (EC 2.4.1.1), encoded by EpC_34390 or EpC_34560. KEGG R02111, R06185.
- starch + H2O <-> starch + alpha-D-glucose in the intracellular. 1,4-alpha-D-Glucan glucohydrolase (EC 3.2.1.10, 3.2.1.3), encoded by EpC_17230. KEGG R01790, R01791.
- alpha,alpha-trehalose <-> starch in the intracellular. R09995, encoded by EpC_34590. KEGG R09995.
- H(+) + alpha-D-glucose 6-phosphate(2-) + ADP <-> ATP + alpha-D-glucose in the intracellular. ATP:alpha-D-glucose 6-phosphotransferase (EC 2.7.1.1, 2.7.1.2), encoded by EpC_11620. KEGG R01786.
- sucrose + H2O <-> beta-D-fructofuranose + alpha-D-glucose in the intracellular. sucrose alpha-glucohydrolase (EC 3.2.1.20, 3.2.1.21, 3.2.1.22, 3.2.1.26, 3.2.1.48), encoded by EpC_19600. KEGG R00802, R06088.
- H2O + D-glucoside <-> a primary alcohol + alpha-D-glucose in the intracellular. D-Glucoside glucohydrolase (EC 3.2.1.21), encoded by EpC_23740. KEGG R03527.
- H2O + isomaltose <-> D-glucopyranose + alpha-D-glucose in the intracellular. Isomaltose 6-alpha-D-glucanohydrolase (EC 3.2.1.10, 3.2.1.21), encoded by EpC_17230. KEGG R01718.
- maltose + H2O <-> 2 alpha-D-glucose in the intracellular. maltose glucohydrolase (EC 3.2.1.20), encoded by EpC_34380. KEGG R00028, R06084.
- H2O + alpha-D-glucose 6-phosphate(2-) <-> phosphate + alpha-D-glucose in the intracellular. alpha-D-Glucose 6-phosphate phosphohydrolase (EC 3.1.3.9), encoded by EpC_11620. KEGG R01788.
- alpha-D-glucose 1,6-bisphosphate(4-) + alpha-D-glucose <-> 2 alpha-D-glucose 1-phosphate(2-) in the intracellular. D-Glucose-1-phosphate:D-glucose-1-phosphate 6-phosphotransferase (EC 2.7.1.41), encoded by EpC_22200. KEGG R00960.
- alpha,alpha-trehalose + H2O <-> 2 D-glucopyranose in the intracellular. alpha,alpha-trehalose glucohydrolase (EC 3.2.1.28), encoded by EpC_20200 or EpC_32500. KEGG R00010, R06103.
- maltose <-> D-glucopyranose + linear maltodextrin in the intracellular. 1,4-alpha-D-Glucan:1,4-alpha-D-glucan 4-alpha-D-glycosyltransferase (EC 2.4.1.25), encoded by EpC_34380. KEGG R05196, R06069.
- H(+) + ADP + beta-D-fructofuranose 6-phosphate(2-) <-> beta-D-fructofuranose + ATP in the intracellular. ATP:D-fructose 6-phosphotransferase (EC 2.7.1.1, 2.7.1.4), encoded by EpC_19570. KEGG R00760, R00867.
- H2O + Sucrose 6-phosphate <-> beta-D-fructofuranose + alpha-D-glucose 6-phosphate(2-) in the intracellular. Sucrose 6-phosphate fructohydrolase (EC 3.2.1.26, 3.2.1.-), encoded by EpC_19600. KEGG R03921.
- H(+) + UDP + alpha,alpha-trehalose 6-phosphate(2-) <-> alpha-D-glucose 6-phosphate(2-) + UDP-D-glucose(2-) in the intracellular. UDPglucose:D-glucose-6-phosphate 1-alpha-D-glucosyltransferase (EC 2.4.1.15), encoded by EpC_12770 or EpC_15300. KEGG R02737, R06226.
- H2O + UDP-D-glucose(2-) + 2 NAD(+) <-> 3 H(+) + 2 NADH(2-) + UDP-alpha-D-glucuronate(3-) in the intracellular. UDP-glucose:NAD+ 6-oxidoreductase (EC 1.1.1.22), encoded by EpC_16460. KEGG R00286.
- UDP-alpha-D-galacturonate <-> UDP-alpha-D-glucuronate(3-) in the intracellular. UDP-glucuronate 4-epimerase (EC 5.1.3.6), encoded by EpC_16470. KEGG R01385.
- UDP + Cellulose <-> UDP-D-glucose(2-) + Cellulose in the intracellular. UDP-glucose:glycogen 4-alpha-D-glucosyltransferase (EC 2.4.1.12), encoded by EpC_36020. KEGG R02889, R06023.
- H2O + Cellulose <-> beta-D-glucose + Cellulose in the intracellular. 1,4-beta-D-Glucan glucohydrolase (EC 3.2.1.21), encoded by EpC_23740. KEGG R02887, R06077.
- H2O + cellobiose <-> 2 beta-D-glucose in the intracellular. cellobiose glucohydrolase (EC 3.2.1.21), encoded by EpC_23740. KEGG R00026.
- H2O + Cellulose <-> cellobiose + Cellulose in the intracellular. 1,4-(1,3;1,4)-beta-D-Glucan 4-glucanohydrolase (EC 3.2.1.4, 3.2.1.91), encoded by EpC_35980. KEGG R02886.
- H2O + alpha,alpha-trehalose 6-phosphate(2-) <-> alpha,alpha-trehalose + phosphate in the intracellular. Trehalose-6-phosphate phosphohydrolase (EC 3.1.3.12), encoded by EpC_15290. KEGG R02778, R06228.
- 2 H(+) + alpha,alpha-trehalose 6-phosphate(2-) + Protein histidine <-> alpha,alpha-trehalose + Protein N(pi)-phospho-L-histidine in the intracellular. R02780 (EC 2.7.1.69), encoded by EpC_11420. KEGG R02780, R06229.
- 2 H(+) + maltose 6'-phosphate(2-) + Protein histidine <-> maltose + Protein N(pi)-phospho-L-histidine in the intracellular. Protein-N(pai)-phosphohistidine:sugar N(pai)-phosphotransferase (EC 2.7.1.69), encoded by EpC_11420. KEGG R04111, R06236.
- H2O + Pectate <-> alpha-D-galacturonate + Pectate in the intracellular. Poly(1,4-alpha-D-galacturonate) galacturonohydrolase (EC 3.2.1.15, 3.2.1.67), encoded by EpC_14670. KEGG R01982, R04320.
- H2O + Levan <-> Levan in the intracellular. 2,6-beta-D-Fructan fructanohydrolase (EC 3.2.1.65), encoded by EpC_17920. KEGG R05624, R06206.